One subsystem of SRR9205817.asm1 (Gibbons-Lab/2021_microbiome_course_data), a genome-scale metabolic model of an organism or community that the file does not name: 7 reactions and 3 genes.
The model file names no subsystems; reactions are grouped by the subsystem or pathway that their identifiers have in BiGG, VMH, KEGG or MetaCyc, so a group may be only a fragment of its pathway.

1. Cadaverine aminotranferase
   1,5-Diaminopentane + 2-Oxoglutarate => L-Glutamate + H2O + H+ + Piperideine  (cytosol)

2. 5-aminopentanoate:2-oxoglutarate aminotransferase, EC 2.6.1.48
   5-Aminopentanoate + 2-Oxoglutarate <=> L-Glutamate + 5-Oxopentanoate  (cytosol)
   Genes: k141_57_76

3. Glutarate-semialdehyde:NAD+ oxidoreductase, EC 1.2.1.20
   H2O + NAD+ + 5-Oxopentanoate <=> Glutarate + 2 H+ + NADH  (cytosol)

4. Glutaryl-CoA synthetase, EC 6.2.1.6
   ATP + CoA + Glutarate => ADP + Glutaryl-CoA mitochondria + Phosphate  (cytosol)
   Genes: k141_73_73

5. Glutaryl CoAdihydrolipoamide S succinyltransferase, EC 2.3.1.61
   S-Glutaryldihydrolipoamide + CoA <=> Dihydrolipoamide + Glutaryl-CoA mitochondria  (cytosol)
   Genes: k141_101_21

6. Piperideine dehydrogenase, EC 1.5.1
   2 H2O + NAD+ + Piperideine => 5-Aminopentanoate + H+ + NADH  (cytosol)

7. 2 Oxoadipatelipoamde 2 oxidoreductase decarboxylating and acceptor succinylating, EC 1.2.4.2
   2 Oxoadipate + H+ + Lipoamide => S-Glutaryldihydrolipoamide + CO2  (cytosol)
   Genes: k141_101_21

Subsystem: Lysine metabolism